871571.3 (emmamglass/ProbioticsAndWomensHealth): Pantothenate and CoA biosynthesis
Organism: Mobiluncus mulieris ATCC 35239
12 reactions and 10 genes.
The model file names no subsystems; reactions are grouped by the subsystem or pathway that their identifiers have in BiGG, VMH, KEGG or MetaCyc, so a group may be only a fragment of its pathway.
Identifiers like mcu:HMPREF0573_11479 are KEGG genes, often of other species, which seem to stand in for this genome's matching genes.

- 2 Pyruvate + H+ → ALCTT + CO2 in the cytosol. Acetolactate Synthase (EC 2.2.1.6), encoded by mcu:HMPREF0573_11479.
- NADPH + H+ + ALCTT ⇌ 2,3-Dihydroxy-isovalerate + NADP in the cytosol. 2,3-Dihydroxy-3-Methylbutanoate:Nadp+ Oxidoreductase (Isomerizing) (EC 1.1.1.86), encoded by mcu:HMPREF0573_11480.
- Pantetheine + ATP ⇌ Phosphopantetheine + ADP + H+ in the cytosol. ATP:pantothenate 4'-phosphotransferase (EC 2.7.1.33, 2.7.1.34), encoded by mcu:HMPREF0573_10291.
- ATP + Phosphopantetheine → Dephospho-CoA + PPi in the cytosol. Pantetheine-Phosphate Adenylyltransferase (EC 2.7.7.3), encoded by mcu:HMPREF0573_11833.
- ATP + Dephospho-CoA → ADP + CoA + H+ in the cytosol. Dephospho-Coa Kinase (EC 2.7.1.24), encoded by mcu:HMPREF0573_11675.
- ATP + PAN ⇌ ADP + H+ + 4-phosphopantothenate in the cytosol. ATP:pantothenate 4'-phosphotransferase (EC 2.7.1.33), encoded by mcu:HMPREF0573_10291.
- 4-phosphopantothenate + CTP + L-Cysteine → CMP + PPi + 2 H+ + (R)-4'-Phosphopantothenoyl-L-cysteine in the cytosol. (R)-4'-Phosphopantothenate:L-Cysteine Ligase (EC 6.3.2.5), encoded by rpd:RPD_0209 or mcu:HMPREF0573_11707.
- (R)-4'-Phosphopantothenoyl-L-cysteine + H+ → CO2 + Phosphopantetheine in the cytosol. N-[(R)-4'-Phosphopantothenoyl]-L-cysteine carboxy-lyase (EC 4.1.1.36), encoded by mcu:HMPREF0573_11708 or rpd:RPD_0209 or mcu:HMPREF0573_11707.
- N-Pantothenoylcysteine + ATP ⇌ ADP + H+ + (R)-4'-Phosphopantothenoyl-L-cysteine in the cytosol. ATP:pantothenate 4'-phosphotransferase (EC 2.7.1.33), encoded by mcu:HMPREF0573_10291.
- H2O + 3-Methyl-2-oxobutanoate + 5-10-Methylenetetrahydrofolate ⇌ Tetrahydrofolate + 2-Dehydropantoate in the cytosol. 3-CH3-2-OXOBUTANOATE-OH-CH3-XFER-RXN (EC 2.1.2.11), encoded by mcu:HMPREF0573_10036.
- NADP + Pantoate ⇌ 2-Dehydropantoate + NADPH + H+ in the cytosol. (R)-Pantoate:NADP+ 2-oxidoreductase (EC 1.1.1.169), encoded by gva:HMPREF0424_1333.
- H2O + PAN ⇌ beta-Alanine + Pantoate in the cytosol. Pantothenate amidohydrolase (EC 3.5.1.22), no gene assigned.

Genes: mcu:HMPREF0573_11708, rpd:RPD_0209, mcu:HMPREF0573_11707, mcu:HMPREF0573_11479, gva:HMPREF0424_1333, mcu:HMPREF0573_11833, mcu:HMPREF0573_11480, mcu:HMPREF0573_10291, mcu:HMPREF0573_10036, mcu:HMPREF0573_11675